AGORA2 Acinetobacter baumannii ANC 4097: Peptide metabolism
Organism: Acinetobacter baumannii ANC 4097
18 reactions and 6 genes.

- L-alanyl-L-aspartate + H2O <-> L-alanine + L-aspartate in the cytosol. Hydrolysis of L-alanyl-L-aspartate (EC 3.4.11.23), encoded by (F912_RS18980 or F912_RS16395) or F912_RS07030 or (F912_RS19135 or F912_RS17085) or F912_RS18360.
- L-alanyl-L-glutamine + H2O <-> L-alanine + L-glutamine in the cytosol. Hydrolysis of L-alanyl-L-glutamine (EC 3.4.11.23), encoded by (F912_RS18980 or F912_RS16395) or F912_RS07030 or (F912_RS19135 or F912_RS17085) or F912_RS18360.
- L-alanyl-L-glutamate + H2O <-> L-alanine + L-glutamate in the cytosol. Hydrolysis of L-alanyl-L-glutamate (EC 3.4.11.23), encoded by (F912_RS18980 or F912_RS16395) or F912_RS07030 or (F912_RS19135 or F912_RS17085) or F912_RS18360.
- L-alanylglycine + H2O <-> L-alanine + Glycine in the cytosol. Hydrolysis of L-alanylglycine (EC 3.4.11.23), encoded by (F912_RS16395 or F912_RS18980) or F912_RS07030 or (F912_RS19135 or F912_RS17085) or F912_RS18360.
- L-alanyl-L-histidine + H2O <-> L-alanine + L-histidine in the cytosol. Hydrolysis of L-alanyl-L-histidine (EC 3.4.11.23), encoded by (F912_RS18980 or F912_RS16395) or F912_RS07030 or (F912_RS19135 or F912_RS17085) or F912_RS18360.
- L-alanyl-L-leucine + H2O <-> L-alanine + L-leucine in the cytosol. Hydrolysis of L-alanyl-L-leucine (EC 3.4.11.23), encoded by (F912_RS18980 or F912_RS16395) or F912_RS07030 or (F912_RS19135 or F912_RS17085) or F912_RS18360.
- L-alanyl-L-threonine + H2O <-> L-alanine + L-threonine in the cytosol. Hydrolysis of L-alanyl-L-threonine (EC 3.4.11.23), encoded by (F912_RS18980 or F912_RS16395) or F912_RS07030 or (F912_RS17085 or F912_RS19135) or F912_RS18360.
- H2O + L-methionyl-L-alanine <-> L-alanine + L-methionine in the cytosol. Hydrolysis of L-methionyl-L-alanine (EC 3.4.11.23), encoded by (F912_RS18980 or F912_RS16395) or F912_RS07030 or (F912_RS17085 or F912_RS19135) or F912_RS18360.
- Glycyl-L-methionine + H2O <-> Glycine + L-methionine in the cytosol. Hydrolysis of Glycyl-L-methionine (EC 3.4.11.23), encoded by (F912_RS16395 or F912_RS18980) or F912_RS07030 or (F912_RS17085 or F912_RS19135) or F912_RS18360.
- Glycyl-L-asparagine + H2O <-> L-asparagine + Glycine in the cytosol. Hydrolysis of Glycyl-L-asparagine (EC 3.4.11.23), encoded by (F912_RS16395 or F912_RS18980) or F912_RS07030 or (F912_RS17085 or F912_RS19135) or F912_RS18360.
- Glycyl-L-aspartate + H2O <-> L-aspartate + Glycine in the cytosol. Hydrolysis of Glycyl-L-aspartate (EC 3.4.11.23), encoded by (F912_RS18980 or F912_RS16395) or F912_RS07030 or (F912_RS17085 or F912_RS19135) or F912_RS18360.
- Glycyl-L-glutamine + H2O <-> L-glutamine + Glycine in the cytosol. Hydrolysis of Glycyl-L-glutamine (EC 3.4.11.23), encoded by (F912_RS16395 or F912_RS18980) or F912_RS07030 or (F912_RS19135 or F912_RS17085) or F912_RS18360.
- Glycyl-L-glutamate + H2O <-> L-glutamate + Glycine in the cytosol. Hydrolysis of Glycyl-L-glutamate (EC 3.4.11.23), encoded by (F912_RS16395 or F912_RS18980) or F912_RS07030 or (F912_RS17085 or F912_RS19135) or F912_RS18360.
- Glycylleucine + H2O <-> Glycine + L-leucine in the cytosol. Hydrolysis of Glycylleucine (EC 3.4.11.2), encoded by (F912_RS18980 or F912_RS16395) or F912_RS07030 or (F912_RS19135 or F912_RS17085) or F912_RS18360.
- Glycylphenylalanine + H2O <-> Glycine + L-phenylalanine in the cytosol. Hydrolysis of Glycylphenylalanine (EC 3.4.11.2), encoded by (F912_RS16395 or F912_RS18980) or F912_RS07030 or (F912_RS19135 or F912_RS17085) or F912_RS18360.
- Glycylproline + H2O <-> Glycine + L-proline in the cytosol. Hydrolysis of Prolylglycine (EC 3.4.13.18), encoded by (F912_RS18980 or F912_RS16395) or F912_RS07030 or (F912_RS17085 or F912_RS19135) or F912_RS18360.
- Glycyl-L-tyrosine + H2O <-> Glycine + L-tyrosine in the cytosol. Hydrolysis of Glycyl-L-tyrosine (EC 3.4.11.23), encoded by (F912_RS16395 or F912_RS18980) or F912_RS07030 or (F912_RS17085 or F912_RS19135) or F912_RS18360.
- Gly-Cys + H2O -> L-cysteine + Glycine in the cytosol. Gly-Cys aminopeptidase, encoded by (F912_RS16395 or F912_RS18980) or F912_RS07030 or (F912_RS17085 or F912_RS19135) or F912_RS18360.

Genes: F912_RS18980, F912_RS16395, F912_RS07030, F912_RS19135, F912_RS17085, F912_RS18360